Pathway: Biosynthesis of secondary metabolites - Borreliella garinii BgVir
KEGG pathway bgb01110
Organism: Borreliella garinii BgVir (Prokaryotes > Bacteria > Spirochaetota > Borreliella)
Genes are placed on KEGG's reference pathway by orthology. The organism may not use every step.
Class: Pathway map

C5 isoprenoid biosynthesis, mevalonate pathway (module M00095, partly present):
1. Acetyl-CoA <=> Acetoacetyl-CoA. 2 Acetyl-CoA <=> CoA + Acetoacetyl-CoA (R00238, EC 2.3.1.9). Catalysed by acetyl-CoA C-acetyltransferase: fadA (KK9_0108).
2. Acetoacetyl-CoA + Acetyl-CoA <=> (S)-3-Hydroxy-3-methylglutaryl-CoA. (S)-3-Hydroxy-3-methylglutaryl-CoA + CoA <=> Acetyl-CoA + H2O + Acetoacetyl-CoA (R01978, EC 2.3.3.10). Catalysed by hydroxymethylglutaryl-CoA synthase: KK9_0716.
3. (S)-3-Hydroxy-3-methylglutaryl-CoA <=> (R)-Mevalonate. Reaction R02082. No gene is listed for this step.
4. (R)-Mevalonate <=> (R)-5-Phosphomevalonate. ATP + (R)-Mevalonate <=> ADP + (R)-5-Phosphomevalonate (R02245, EC 2.7.1.36). Catalysed by mevalonate kinase: KK9_0721.
5. (R)-5-Phosphomevalonate <=> (R)-5-Diphosphomevalonate. ATP + (R)-5-Phosphomevalonate <=> ADP + (R)-5-Diphosphomevalonate (R03245, EC 2.7.4.2). Catalysed by phosphomevalonate kinase: KK9_0720.
6. (R)-5-Diphosphomevalonate <=> Isopentenyl diphosphate. ATP + (R)-5-Diphosphomevalonate <=> ADP + Orthophosphate + Isopentenyl diphosphate + CO2 (R01121, EC 4.1.1.33). Catalysed by diphosphomevalonate decarboxylase: KK9_0719.
7. Isopentenyl diphosphate <=> Dimethylallyl diphosphate (R01123, EC 5.3.3.2). Catalysed by isopentenyl-diphosphate Delta-isomerase: KK9_0717.

Further reactions:
* (S)-3-Hydroxy-3-methylglutaryl-CoA <=> (R)-Mevalonate. (R)-Mevalonate + CoA + 2 NAD+ <=> (S)-3-Hydroxy-3-methylglutaryl-CoA + 2 NADH + 2 H+ (R02081, EC 1.1.1.88). Catalysed by hydroxymethylglutaryl-CoA reductase: mvaA (KK9_0718).
* L-Glutamate <=> L-Glutamyl-tRNA(Glu). tRNA(Glu) + L-Glutamate + ATP <=> L-Glutamyl-tRNA(Glu) + Diphosphate + AMP (R05578, EC 6.1.1.17). Catalysed by glutamyl-tRNA synthetase: gltX (KK9_0376).
* 2-Phosphoglycolate <=> Glycolate. 2-Phosphoglycolate + H2O <=> Glycolate + Orthophosphate (R01334, EC 3.1.3.18). Catalysed by phosphoglycolate phosphatase: gph (KK9_0709).
* Glycine <=> L-Serine. 5,10-Methylenetetrahydrofolate + Glycine + H2O <=> Tetrahydrofolate + L-Serine (R00945, EC 2.1.2.1). Catalysed by glycine hydroxymethyltransferase: glyA (KK9_0626).
* D-Fructose 6-phosphate <=> D-Mannose 6-phosphate. D-Mannose 6-phosphate <=> D-Fructose 6-phosphate (R00772, EC 5.3.1.8). Catalysed by mannose-6-phosphate isomerase: manA (KK9_0416).
* D-Mannose 6-phosphate <=> D-Mannose 1-phosphate (R01818, EC 5.4.2.8). Catalysed by phosphomannomutase: cpsG (KK9_0874).
* Anthraniloyl-CoA <=> 2-Methylquinolin-4-ol. Anthraniloyl-CoA + 2 Malonyl-CoA <=> 2-Methylquinolin-4-ol + 3 CO2 + 3 CoA (R12049, EC 2.3.1.-). Catalysed by acyl carrier protein: acpP (KK9_0737).
* L-Methionine <=> S-Adenosyl-L-methionine. Orthophosphate + Diphosphate + S-Adenosyl-L-methionine <=> ATP + L-Methionine + H2O (R00177, EC 2.5.1.6). Catalysed by S-adenosylmethionine synthetase: metK (KK9_0380).
* Carbamoyl phosphate <=> L-Citrulline. Carbamoyl phosphate + L-Ornithine <=> Orthophosphate + L-Citrulline (R01398, EC 2.1.3.3). Catalysed by ornithine carbamoyltransferase: arcB (KK9_0883).
* trans,trans-Farnesyl diphosphate <=> di-trans,poly-cis-Undecaprenyl diphosphate. trans,trans-Farnesyl diphosphate + 8 Isopentenyl diphosphate <=> di-trans,poly-cis-Undecaprenyl diphosphate + 8 Diphosphate (R06447, EC 2.5.1.31). Catalysed by undecaprenyl diphosphate synthase: KK9_0119.
* trans,trans-Farnesyl diphosphate <=> all-trans-Octaprenyl diphosphate. trans,trans-Farnesyl diphosphate + 5 Isopentenyl diphosphate <=> all-trans-Octaprenyl diphosphate + 5 Diphosphate (R09248, EC 2.5.1.90). Catalysed by octaprenyl-diphosphate synthase: ispB (KK9_0320).
* Pyruvate <=> Phosphoenolpyruvate. ATP + Pyruvate <=> ADP + Phosphoenolpyruvate (R00200, EC 2.7.1.40). Catalysed by pyruvate kinase: pyk (KK9_0352).
* Dimethylallyl diphosphate <=> tRNA containing 6-isopentenyladenosine. Dimethylallyl diphosphate + tRNA adenine <=> Diphosphate + tRNA containing 6-isopentenyladenosine (R01122, EC 2.5.1.75). Catalysed by tRNA dimethylallyltransferase: miaA (KK9_0859).
* 3-Phospho-D-glycerate <=> 3-Phospho-D-glyceroyl phosphate. ATP + 3-Phospho-D-glycerate <=> ADP + 3-Phospho-D-glyceroyl phosphate (R01512, EC 2.7.2.3). Catalysed by phosphoglycerate kinase: pgk (KK9_0055).
* 2-Phospho-D-glycerate <=> Phosphoenolpyruvate. 2-Phospho-D-glycerate <=> Phosphoenolpyruvate + H2O (R00658, EC 4.2.1.11). Catalysed by enolase 1/2/3: eno (KK9_0341).
* 2-Phospho-D-glycerate <=> 3-Phospho-D-glycerate (R01518, EC 5.4.2.11). Catalysed by 2,3-bisphosphoglycerate-dependent phosphoglycerate mutase: gpmA (KK9_0691).
* ATP + Glycerol <=> ADP + sn-Glycerol 3-phosphate (R00847, EC 2.7.1.30). Catalysed by glycerol kinase: glpK (KK9_0245).
* Phosphatidate <=> CDP-diacylglycerol. CTP + Phosphatidate <=> Diphosphate + CDP-diacylglycerol (R01799, EC 2.7.7.41). Catalysed by phosphatidate cytidylyltransferase: KK9_0118.
* CDP-diacylglycerol <=> Phosphatidylcholine. CDP-diacylglycerol + Choline <=> CMP + Phosphatidylcholine (R05794, EC 2.7.8.24). Catalysed by phosphatidylcholine synthase: KK9_0253.
* Phosphatidate <=> 1-Acyl-sn-glycerol 3-phosphate. Phosphatidate + CoA <=> 1-Acyl-sn-glycerol 3-phosphate + Acyl-CoA (R02241, EC 2.3.1.51). Catalysed by 1-acyl-sn-glycerol-3-phosphate acyltransferase: plsC (KK9_0037).
* ADP <=> ATP. ATP + NDP <=> ADP + Nucleoside triphosphate (R00331, EC 2.7.4.6). Catalysed by nucleoside-diphosphate kinase: ndk (KK9_0484).
* sn-Glycerol 3-phosphate <=> Glycerone phosphate. sn-Glycerol 3-phosphate + NAD+ <=> Glycerone phosphate + NADH + H+ (R00842, EC 1.1.1.94). Catalysed by glycerol-3-phosphate dehydrogenase (NAD(P)+): gpsA (KK9_0372).
* sn-Glycerol 3-phosphate <=> Glycerone phosphate. sn-Glycerol 3-phosphate + NADP+ <=> Glycerone phosphate + NADPH + H+ (R00844, EC 1.1.1.94). Catalysed by glycerol-3-phosphate dehydrogenase (NAD(P)+): gpsA.
* sn-Glycerol 3-phosphate <=> Glycerone phosphate. sn-Glycerol 3-phosphate + FAD <=> Glycerone phosphate + FADH2 (R00848, EC 1.1.5.3). Catalysed by glycerol-3-phosphate dehydrogenase: glpA (KK9_0247).
* sn-Glycerol 3-phosphate <=> 1-Acyl-sn-glycerol 3-phosphate. sn-Glycerol 3-phosphate + Acyl-CoA <=> 1-Acyl-sn-glycerol 3-phosphate + CoA (R00851, EC 2.3.1.15). Catalysed by glycerol-3-phosphate O-acyltransferase: KK9_0331.
* D-Fructose 6-phosphate <=> D-Fructose 1,6-bisphosphate. ATP + D-Fructose 6-phosphate <=> ADP + D-Fructose 1,6-bisphosphate (R00756, EC 2.7.1.11). Catalysed by 6-phosphofructokinase 1: pfk (KK9_0761).
* D-Fructose 1,6-bisphosphate <=> Glycerone phosphate + D-Glyceraldehyde 3-phosphate (R01068, EC 4.1.2.13). Catalysed by fructose-bisphosphate aldolase, class II: fba (KK9_0461).
* D-Glyceraldehyde 3-phosphate <=> Glycerone phosphate (R01015, EC 5.3.1.1). Catalysed by triosephosphate isomerase (TIM): tpiA (KK9_0054).
* D-Glyceraldehyde 3-phosphate <=> 3-Phospho-D-glyceroyl phosphate. D-Glyceraldehyde 3-phosphate + Orthophosphate + NAD+ <=> 3-Phospho-D-glyceroyl phosphate + NADH + H+ (R01061, EC 1.2.1.12). Catalysed by glyceraldehyde 3-phosphate dehydrogenase (phosphorylating): gap (KK9_0056).
* D-Ribose 5-phosphate <=> 5-Phospho-alpha-D-ribose 1-diphosphate. ATP + D-Ribose 5-phosphate <=> AMP + 5-Phospho-alpha-D-ribose 1-diphosphate (R01049, EC 2.7.6.1). Catalysed by ribose-phosphate pyrophosphokinase: prs (KK9_0565).
* D-Ribose 5-phosphate <=> D-Ribulose 5-phosphate (R01056, EC 5.3.1.6). Catalysed by ribose 5-phosphate isomerase A: rpi (KK9_0690).
* D-Fructose 6-phosphate <=> D-Fructose 1,6-bisphosphate. Diphosphate + D-Fructose 6-phosphate <=> Orthophosphate + D-Fructose 1,6-bisphosphate (R00764, EC 2.7.1.90). Catalysed by diphosphate-dependent phosphofructokinase: pfpB (KK9_0020).
* L-Arginine <=> L-Citrulline. L-Arginine + H2O <=> L-Citrulline + Ammonia (R00552, EC 3.5.3.6). Catalysed by arginine deiminase: arcA (KK9_0882).
* D-Glucose 1-phosphate <=> alpha-D-Glucose 6-phosphate (R00959, EC 5.4.2.2). Catalysed by phosphoglucomutase: femD (KK9_0004).
* alpha-D-Glucose 6-phosphate <=> beta-D-Glucose 6-phosphate (R02739, EC 5.3.1.9). Catalysed by glucose-6-phosphate isomerase: pgi (KK9_0764).
* beta-D-Glucose 6-phosphate <=> D-Glucono-1,5-lactone 6-phosphate. beta-D-Glucose 6-phosphate + NADP+ <=> D-Glucono-1,5-lactone 6-phosphate + NADPH + H+ (R02736, EC 1.1.1.363, 1.1.1.49). Catalysed by glucose-6-phosphate 1-dehydrogenase: zwf (KK9_0669).
* D-Glucono-1,5-lactone 6-phosphate <=> 6-Phospho-D-gluconate. D-Glucono-1,5-lactone 6-phosphate + H2O <=> 6-Phospho-D-gluconate (R02035, EC 3.1.1.31). Catalysed by 6-phosphogluconolactonase: pgl (KK9_0225).
* 6-Phospho-D-gluconate <=> D-Ribulose 5-phosphate. 6-Phospho-D-gluconate + NADP+ <=> D-Ribulose 5-phosphate + CO2 + NADPH + H+ (R01528, EC 1.1.1.44). Catalysed by 6-phosphogluconate dehydrogenase: gnd (KK9_0583).
* 6-Phospho-D-gluconate <=> D-Ribulose 5-phosphate. 6-Phospho-D-gluconate + NAD+ <=> D-Ribulose 5-phosphate + CO2 + NADH + H+ (R10221, EC 1.1.1.343). Catalysed by 6-phosphogluconate dehydrogenase: gnd.
* beta-D-Glucose 6-phosphate <=> D-Glucono-1,5-lactone 6-phosphate. beta-D-Glucose 6-phosphate + NAD+ <=> D-Glucono-1,5-lactone 6-phosphate + NADH + H+ (R10907, EC 1.1.1.363). Catalysed by glucose-6-phosphate 1-dehydrogenase: zwf.
* alpha-D-Glucose 6-phosphate <=> beta-D-Fructose 6-phosphate (R02740, EC 5.3.1.9). Catalysed by glucose-6-phosphate isomerase: pgi.
* alpha-D-Glucose 6-phosphate <=> D-Fructose 6-phosphate (R13199, EC 5.3.1.9). Catalysed by glucose-6-phosphate isomerase: pgi.
* D-Glucose 1-phosphate <=> D-Glucose 6-phosphate (R08639, EC 5.4.2.2). Catalysed by phosphoglucomutase: femD.
* D-Glucose 6-phosphate <=> D-Fructose 6-phosphate (R00771, EC 5.3.1.9). Catalysed by glucose-6-phosphate isomerase: pgi.
* Starch <=> D-Glucose 1-phosphate. Starch + Orthophosphate <=> Amylose + D-Glucose 1-phosphate (R02111, EC 2.4.1.1). Catalysed by 4-alpha-glucanotransferase: malQ (KK9_0164).
* AMP <=> ADP. ATP + AMP <=> 2 ADP (R00127, EC 2.7.4.3). Catalysed by adenylate kinase: adk (KK9_0427).
* (S)-Lactate <=> Pyruvate. (S)-Lactate + NAD+ <=> Pyruvate + NADH + H+ (R00703, EC 1.1.1.27). Catalysed by L-lactate dehydrogenase: ldh (KK9_0086).
* Apo-[acyl-carrier protein] <=> Acyl-carrier protein. CoA + Apo-[acyl-carrier protein] <=> Adenosine 3',5'-bisphosphate + Acyl-carrier protein (R01625, EC 2.7.8.7). Catalysed by holo-[acyl-carrier protein] synthase: KK9_0010.
* UDP-glucose <=> D-Glucose 1-phosphate. UTP + D-Glucose 1-phosphate <=> Diphosphate + UDP-glucose (R00289, EC 2.7.7.9). Catalysed by UTP--glucose-1-phosphate uridylyltransferase: KK9_0003, gtaB (KK9_0209).
